blankName (saracardoso/Metabolic_Models): Tricarboxylic acid cycle and glyoxylate/dicarboxylate metabolism
Organism: Homo sapiens
47 reactions and 53 genes.

- H+ + oxalosuccinate -> AKG + CO2 in the cytosol. MAR04111 (EC 1.1.1.42), encoded by IDH1 or IDH2. PMID 16489927, 9866202. Closed in the default model.
- H+ + oxalosuccinate -> AKG + CO2 in the mitochondria. MAR04112 (EC 1.1.1.42), encoded by IDH1 or IDH2. PMID 16489927, 9866202. Closed in the default model.
- AKG + H+ + thiamin-PP -> 3-carboxy-1-hydroxypropyl-ThPP + CO2 in the mitochondria. MAR04209 (EC 1.2.4.2), encoded by OGDH or DHTKD1 or OGDHL. PMID 10676873, 3207422. Closed in the default model.
- 3-carboxy-1-hydroxypropyl-ThPP + lipoamide -> S-succinyldihydrolipoamide + thiamin-PP in the mitochondria. MAR06413 (EC 1.2.4.2), encoded by OGDH or DHTKD1 or OGDHL. PMID 10676873. Closed in the default model.
- CoA + S-succinyldihydrolipoamide -> dihydrolipoamide + succinyl-CoA in the mitochondria. MAR06414 (EC 2.3.1.61), encoded by DLST. PMID 8076640, 9620315. Closed in the default model.
- acetoacetate + succinyl-CoA -> acetoacetyl-CoA + succinate in the mitochondria. MAR03787 (EC 2.8.3.5), encoded by OXCT1 or OXCT2. PMID 8751852. Closed in the default model.
- CoA + GTP + succinate <-> GDP + Pi + succinyl-CoA in the mitochondria. MAR04147 (EC 6.2.1.4), encoded by (SUCLG1 and SUCLG2) or (SUCLA2 and SUCLG1). PMID 2943604, 3422742, 3956747, 9765291.
- ADP + Pi + succinyl-CoA <-> ATP + CoA + succinate in the mitochondria. MAR04152 (EC 6.2.1.5), encoded by (SUCLG1 and SUCLG2) or (SUCLA2 and SUCLG1). PMID 2943604, 3956747, 9765291.
- fumarate + ubiquinol <-> succinate + ubiquinone in the mitochondria. MAR04652 (EC 1.3.5.1), encoded by SDHA and SDHB and SDHC and SDHD. PMID 2843227.
- FADH2 + fumarate <-> FAD + succinate in the mitochondria. MAR08743 (EC 1.3.5.1), encoded by SDHA and SDHB and SDHC and SDHD.
- AKG + CoA + NAD+ -> CO2 + NADH + succinyl-CoA in the mitochondria. MAR05297 (EC 1.2.4.2), encoded by DLD and OGDH and DLST. PMID 18004749, 18206986, 3207422.
- AKG + H+ + lipoamide -> CO2 + S-succinyldihydrolipoamide in the mitochondria. MAR06411 (EC 1.2.4.2), encoded by OGDH or DHTKD1 or OGDHL. PMID 10676873. Closed in the default model.
- H+ + oxalosuccinate -> AKG + CO2 in the peroxisome. MAR04113 (EC 1.1.1.42), encoded by IDH1 or IDH2. PMID 16489927, 9866202. Closed in the default model.
- ATP + citrate + CoA -> acetyl-CoA + ADP + OAA + Pi in the cytosol. MAR04149 (EC 2.3.3.8), encoded by ACLY. PMID 1371749, 7417478. Closed in the default model.
- H+ + NADH + OAA <-> malate + NAD+ in the cytosol. MAR04139 (EC 1.1.1.37), encoded by MDH1 or MDH1B. PMID 6625603, 7305925.
- fumarate + H2O <-> malate in the cytosol. MAR04408 (EC 4.2.1.2), encoded by FH. PMID 7287666.
- fumarate + H2O <-> malate in the mitochondria. MAR04410 (EC 4.2.1.2), encoded by FH. PMID 7287666.
- H+ + NADH + OAA <-> malate + NAD+ in the mitochondria. MAR04141 (EC 1.1.1.37), encoded by MDH2. PMID 6625603, 7305925.
- citrate -> isocitrate in the cytosol. MAR04454 (EC 4.2.1.3), encoded by ACO1 or IREB2. PMID 15263083, 16511074. Closed in the default model.
- isocitrate + NADP+ -> AKG + CO2 + NADPH in the cytosol. MAR00710 (EC 1.1.1.42), encoded by IDH1 or IDH2. PMID 10521434, 15173171. Closed in the default model.
- cis-aconitate + H2O -> citrate in the mitochondria. MAR04458 (EC 4.2.1.3), encoded by ACO2 or ACO1. PMID 15263083, 16511074. Closed in the default model.
- citrate + CoA + H+ -> acetyl-CoA + H2O + OAA in the mitochondria. MAR04145 (EC 2.3.3.1, 2.3.3.3), encoded by CS. PMID 12549038. Closed in the default model.
- citrate -> isocitrate in the mitochondria. MAR04456 (EC 4.2.1.3), encoded by ACO2 or ACO1. PMID 15263083, 16511074. Closed in the default model.
- isocitrate + NAD+ -> AKG + CO2 + NADH in the mitochondria. MAR03957 (EC 1.1.1.41), encoded by IDH3G or IDH3B or IDH3A. Closed in the default model.
- isocitrate + NADP+ -> AKG + CO2 + NADPH in the mitochondria. MAR03958 (EC 1.1.1.42), encoded by IDH1 or IDH2. Closed in the default model.
- citrate -> acetate + OAA in the mitochondria. MAR05294 (EC 4.1.-.-), encoded by CLYBL. PMID 11741334. Closed in the default model.
- H+ + hydroxypyruvate + NADPH -> glycerate + NADP+ in the cytosol. MAR04465 (EC 1.1.1.79, 1.1.1.81), encoded by GRHPR. PMID 2689175, 4835376, 8120891, 9463747. Closed in the default model.
- ATP + glycerate -> 2-phospho-D-glycerate + ADP + H+ in the cytosol. MAR08781, no gene assigned. Closed in the default model.
- H+ + NADPH + oxalosuccinate -> isocitrate + NADP+ in the cytosol. MAR04585 (EC 1.1.1.42), encoded by IDH1 or IDH2. PMID 10521434, 16489927, 9866202. Closed in the default model.
- H+ + NADPH + oxalosuccinate -> isocitrate + NADP+ in the mitochondria. MAR04586 (EC 1.1.1.42), encoded by IDH1 or IDH2. PMID 10521434, 16489927, 9866202. Closed in the default model.
- H+ + NADPH + oxalosuccinate -> isocitrate + NADP+ in the peroxisome. MAR04587 (EC 1.1.1.42), encoded by IDH1 or IDH2. PMID 10521434, 16489927, 9866202. Closed in the default model.
- H+ + NADH + oxalosuccinate -> isocitrate + NAD+ in the mitochondria. MAR04588 (EC 1.1.1.42), encoded by IDH1 or IDH2. PMID 10521434, 16489927, 18484410, 9866202. Closed in the default model.
- cis-aconitate + H2O -> isocitrate in the mitochondria. MAR04589 (EC 4.2.1.3), encoded by ACO2 or ACO1. PMID 15263083, 16511074. Closed in the default model.
- glycolate + O2 -> glyoxalate + H2O2 in the peroxisome. MAR07706 (EC 1.1.3.15), encoded by HAO1 or HAO2. Closed in the default model.
- glyoxalate + H2O + O2 -> H+ + H2O2 + oxalate in the peroxisome. MAR07704 (EC 1.1.3.15), encoded by HAO1 or HAO2. Closed in the default model.
- ATP + D-xylulose -> ADP + D-xylulose-1-phosphate + H+ in the cytosol. MAR08772 (EC 2.7.1.3), encoded by KHK. Closed in the default model.
- D-xylulose-1-phosphate -> DHAP + glycolaldehyde in the cytosol. MAR08773 (EC 4.1.2.13), encoded by ALDOC or ALDOB or ALDOA or LOC112694756. Closed in the default model.
- glycolaldehyde + H2O + NAD+ -> glycolate + 2 H+ + NADH in the cytosol. MAR08775 (EC 1.2.1.4, 1.2.1.5), encoded by ALDH3B1 or ALDH3A2 or ALDH3A1 or ALDH3B2 or ALDH9A1 or ALDH7A1 or ALDH1A3.
- H+ + hydroxypyruvate -> CO2 + glycolaldehyde in the cytosol. MAR08774, no gene assigned.
- H+ + hydroxypyruvate -> CO2 + glycolaldehyde in the mitochondria. MAR08777, no gene assigned. Closed in the default model.
- glycolaldehyde + H2O + NAD+ -> glycolate + 2 H+ + NADH in the mitochondria. MAR08778 (EC 1.2.1.3), encoded by ALDH3A2 or ALDH2 or ALDH1B1 or ALDH9A1 or ALDH7A1. Closed in the default model.
- glyoxalate + H+ + NADPH -> glycolate + NADP+ in the mitochondria. MAR08779, encoded by GRHPR. Closed in the default model.
- glyoxalate + H2O + NAD+ -> 2 H+ + NADH + oxalate in the cytosol. MAR08780 (EC 1.1.1.27), encoded by LDHB or UEVLD or LDHC or LDHAL6A or LDHD or LDHAL6B.
- H+ + hydroxypyruvate + NADH -> glycerate + NAD+ in the cytosol. MAR08782 (EC 1.1.1.79, 1.1.1.81), encoded by GRHPR.
- 3 H+ + 2 hydroxypyruvate + NADH -> NAD+ + 2 (S)-Glycerate in the cytosol. Hydroxypyruvate Reductase (NADH) (EC 1.1.1.27), encoded by (LDHB and LDHA) or LDHB or LDHA or LDHC or LDHAL6A or LDHD or LDHAL6B. PMID 14635115, 5635456.
- NAD+ + malate <-> H+ + NADH + OAA in the peroxisome. Malate Dehydrogenase, Peroxisomal, no gene assigned. PMID 17173541.
- citrate -> acetate + OAA in the cytosol. Citrate Lyase (EC 4.1.3.6), encoded by CLYBL. PMID 11741334. Closed in the default model.

Genes: IDH1, IDH2, OXCT1, OXCT2, IDH3G, IDH3B, IDH3A, MDH1, MDH1B, MDH2, CS, SUCLG1, SUCLG2, SUCLA2, ACLY, OGDH, DHTKD1, OGDHL, FH, ACO1, IREB2, ACO2, GRHPR, SDHA, SDHB, SDHC, SDHD, CLYBL, DLD, DLST, HAO1, HAO2, KHK, ALDOC, ALDOB, ALDOA, LOC112694756, ALDH3B1, ALDH3A2, ALDH3A1, ALDH3B2, ALDH9A1, ALDH7A1, ALDH1A3, ALDH2, ALDH1B1, LDHB, UEVLD, LDHC, LDHAL6A, LDHD, LDHAL6B, LDHA